De Novo Triacylglycerol Biosynthesis TG(14:1(9Z)/22:6(4Z,7Z,10Z,13Z,16Z,19Z)/24:0) (SMP0064739, PW065749)

Organism: Mus musculus
Category: Metabolic

Description
A triglyceride (TG, triacylglycerol, TAG, or triacylglyceride) is an ester derived from glycerol and three fatty acids. Triglycerides are the main constituents of body fat in humans and other animals, as well as vegetable fat. They are also present in the blood to enable the bidirectional transference of adipose fat and blood glucose from the liver, and are a major component of human skin oils (Wikipedia). De novo biosynthesis of triglycerides is also known as the phosphatidic acid pathway, and it is mainly associated with the liver and adipose tissue. All membrane-localized enzymes are coloured dark green in the image. First, dihydroxyacetone phosphate (or glycerone phosphate) from glycolysis is used by the cytosolic enzyme glycerol-3-phosphate dehydrogenase [NAD(+)] to synthesize sn-glycerol 3-phosphate. Second, the mitochondrial outer membrane enzyme glycerol-3-phosphate acyltransferase esterifies an acyl-group to the sn-1 position of sn-glycerol 3-phosphate to form 1-acyl-sn-glycerol 3-phosphate (lysophosphatidic acid or LPA). The next three steps are localized to the endoplasmic reticulum membrane. The enzyme 1-acyl-sn-glycerol-3-phosphate acyltransferase converts LPA into phosphatidic acid (1,2-diacyl-sn-glycerol 3-phosphate) by esterifying an acyl-group to the sn-2 position of the glycerol backbone. Next, magnesium-dependent phosphatidate phosphatase catalyzes the conversion of phosphatidic acid into diacylglycerol. Last, the enzyme diacylglycerol O-acyltransferase synthesizes triacylglycerol from diacylglycerol and a fatty acyl-CoA.

Proteins
Diacylglycerol O-acyltransferase 1 (Dgat1, Q9Z2A7); Glycerol-3-phosphate acyltransferase 1, mitochondrial (Gpam, Q61586); Phosphatidate phosphatase LPIN1 (Lpin1, Q91ZP3); 1-acyl-sn-glycerol-3-phosphate acyltransferase beta (Agpat2, Q8K3K7); Glycerol-3-phosphate dehydrogenase [NAD(+)], cytoplasmic (Gpd1, P13707)

Metabolites
Coenzyme A; DG(14:1(9Z)/22:6(4Z,7Z,10Z,13Z,16Z,19Z)/0:0); Dihydroxyacetone phosphate; Docosahexaenoyl-CoA; Glycerol 3-phosphate; Hydrogen Ion; LPA(14:1(9Z)/0:0); Myristoleoyl-CoA; NAD; NADH; PA(14:1(9Z)/22:6(4Z,7Z,10Z,13Z,16Z,19Z)); Phosphate; TG(14:1(9Z)/22:6(4Z,7Z,10Z,13Z,16Z,19Z)/24:0); Tetracosanoyl-CoA; Water

Reactions
1. NADH + Dihydroxyacetone phosphate + Hydrogen Ion => NAD + Glycerol 3-phosphate; catalyst: Glycerol-3-phosphate dehydrogenase [NAD(+)], cytoplasmic (Gpd1)
2. Myristoleoyl-CoA + Glycerol 3-phosphate => Coenzyme A + LPA(14:1(9Z)/0:0); catalyst: Glycerol-3-phosphate acyltransferase 1, mitochondrial (Gpam)
3. Transport: LPA(14:1(9Z)/0:0) [Mitochondrial Outer Membrane] => LPA(14:1(9Z)/0:0) [Endoplasmic Reticulum Membrane]
4. Docosahexaenoyl-CoA + LPA(14:1(9Z)/0:0) => Coenzyme A + PA(14:1(9Z)/22:6(4Z,7Z,10Z,13Z,16Z,19Z)); catalyst: 1-acyl-sn-glycerol-3-phosphate acyltransferase beta (Agpat2)
5. Water + PA(14:1(9Z)/22:6(4Z,7Z,10Z,13Z,16Z,19Z)) => DG(14:1(9Z)/22:6(4Z,7Z,10Z,13Z,16Z,19Z)/0:0) + Phosphate; catalyst: Phosphatidate phosphatase LPIN1 (Lpin1)
6. Tetracosanoyl-CoA + DG(14:1(9Z)/22:6(4Z,7Z,10Z,13Z,16Z,19Z)/0:0) => Coenzyme A + TG(14:1(9Z)/22:6(4Z,7Z,10Z,13Z,16Z,19Z)/24:0); catalyst: Diacylglycerol O-acyltransferase 1 (Dgat1)

Linked pathways
Glycolysis via Dihydroxyacetone phosphate

References
PMID 8944226